One subsystem of AGORA2 Enterococcus faecium E0679, a genome-scale metabolic model of Enterococcus faecium E0679, version 2.01: 12 reactions and 5 genes.

- Glyceraldehyde 3-phosphate + H+ + Pyruvate -> CO2 + 1-deoxy-D-xylulose 5-phosphate in the cytosol. 1-deoxy-D-xylulose 5-phosphate synthase (EC 4.1.3.37), encoded by 1138885.3.335.peg.
- 1-deoxy-D-xylulose 5-phosphate + H+ + NADPH -> 2-C-methyl-D-erythritol 4-phosphate + NADP+ in the cytosol. 1-deoxy-D-xylulose reductoisomerase (EC 1.1.1.267), no gene assigned.
- 2-C-methyl-D-erythritol 4-phosphate + CTP + H+ -> 4-(cytidine 5-diphospho)-2-C-methyl-D-erythritol + Diphosphate in the cytosol. 2-C-methyl-D-erythritol 4-phosphate cytidylyltransferase (EC 2.7.7.60), encoded by OGI_RS06995.
- 4-(cytidine 5-diphospho)-2-C-methyl-D-erythritol + ATP -> 2-phospho-4-(cytidine 5-diphospho)-2-C-methyl-D-erythritol + ADP + H+ in the cytosol. 4-(cytidine 5-diphospho)-2-C-methyl-D-erythritol kinase (EC 2.7.1.148), encoded by OGI_RS13825.
- 2-phospho-4-(cytidine 5-diphospho)-2-C-methyl-D-erythritol -> 2-C-methyl-D-erythritol 2,4-cyclodiphosphate + CMP in the cytosol. 2-C-methyl-D-erythritol 2,4-cyclodiphosphate synthase (EC 4.6.1.12), no gene assigned.
- 2-C-methyl-D-erythritol 2,4-cyclodiphosphate + NADH -> 1-hydroxy-2-methyl-2-(E)-butenyl 4-diphosphate + H2O + NAD+ in the cytosol. 2C-methyl-D-erythritol 2,4 cyclodiphosphate dehydratase (EC 1.17.7.1), no gene assigned.
- 1-hydroxy-2-methyl-2-(E)-butenyl 4-diphosphate + H+ + NADH -> Dimethylallyl diphosphate + H2O + NAD+ in the cytosol. 1-hydroxy-2-methyl-2-(E)-butenyl 4-diphosphate reductase (dmpp) (EC 1.17.1.2), no gene assigned.
- 2-trans,6-trans,10-trans-geranylgeranyl diphosphate(3-) + Isopentenyl diphosphate -> all-trans-Pentaprenyl diphosphate + Diphosphate in the cytosol. geranylgeranyltranstransferase (EC 2.5.1.81), encoded by OGI_RS13405 or OGI_RS13400.
- Isopentenyl diphosphate + all-trans-Pentaprenyl diphosphate -> all-trans-Hexaprenyl diphosphate + Diphosphate in the cytosol. trans-pentaprenyltranstransferase (EC 2.5.1.90), encoded by OGI_RS13405 or OGI_RS13400.
- all-trans-Hexaprenyl diphosphate + Isopentenyl diphosphate -> all-trans-Heptaprenyl diphosphate + Diphosphate in the cytosol. trans-hexaprenyltranstransferase (EC 2.5.1.30), encoded by OGI_RS13400 and OGI_RS13405.
- all-trans-Heptaprenyl diphosphate + Isopentenyl diphosphate -> all-trans-Octaprenyl diphosphate + Diphosphate in the cytosol. all-trans-Heptaprenyltransferase (EC 2.5.1.90), no gene assigned.
- Farnesyl diphosphate + 4 Isopentenyl diphosphate -> all-trans-Heptaprenyl diphosphate + 4 Diphosphate in the cytosol. prenyl transferase (EC 2.5.1.30), no gene assigned.

Subsystem: Terpenoid backbone biosynthesis